One subsystem of AGORA2 Salmonella enterica subsp enterica serovar Hadar str RI 05P066, a genome-scale metabolic model of Salmonella enterica subsp enterica serovar Hadar str RI 05P066, version 2.01: 10 reactions and 17 genes.

- 5-amino-1-(5-phospho-D-ribosyl)imidazole + H2O → 4-Amino-5-hydroxymethyl-2-methylpyrimidine + glycolaldehyde + 0.5 O2 + phosphate in the cytosol. 4-amino-5-hydroxymethyl-2-methylpyrimidine synthetase, encoded by SEH_RS27905. MetaNetX MNXR80464.
- 4-Amino-5-hydroxymethyl-2-methylpyrimidine + ATP → 4-Amino-2-methyl-5-phosphomethylpyrimidine + ADP + H+ in the cytosol. hydroxymethylpyrimidine kinase (ATP) (EC 2.7.1.49), encoded by SEH_RS07800. MetaNetX MNXR2985.
- 4-Amino-2-methyl-5-phosphomethylpyrimidine + ATP → 2-Methyl-4-amino-5-hydroxymethylpyrimidine diphosphate + ADP in the cytosol. phosphomethylpyrimidine kinase (EC 2.7.4.7), encoded by SEH_RS07800. MetaNetX MNXR69768.
- 2-Methyl-4-amino-5-hydroxymethylpyrimidine diphosphate + 4-Methyl-5-(2-phosphoethyl)-thiazole + H+ → Diphosphate + Thiamin monophosphate in the cytosol. thiamine-phosphate diphosphorylase (EC 2.5.1.3), encoded by SEH_RS27910. MetaNetX MNXR55960.
- ATP + Thiamin monophosphate → ADP + Thiamine diphosphate in the cytosol. thiamine-phosphate kinase (EC 2.7.4.16), encoded by SEH_RS14215 or WP_000752135.1.
- 5-amino-1-(5-phospho-D-ribosyl)imidazole + H2O + NAD+ → 4-Amino-2-methyl-5-phosphomethylpyrimidine + 2 Formate + 3 H+ + NADH in the cytosol. 4-amino-2-methyl-5-phosphomethylpyrimidine synthetase, no gene assigned. MetaNetX MNXR68362.
- ATP + L-cysteine + 1-deoxy-D-xylulose 5-phosphate + L-tyrosine → 4-Hydroxy-benzyl alcohol + 4-Methyl-5-(2-phosphoethyl)-thiazole + L-alanine + AMP + CO2 + H2O + H+ + Diphosphate in the cytosol. thiazole phosphate synthesis, encoded by unknown gene and WP_000143845.1 and unknown gene and SEH_RS27915 and (WP_001166847.1 or SEH_RS27920) and SEH_RS27925. MetaNetX MNXR69971.
- ATP + Thiamin → ADP + H+ + Thiamin monophosphate in the cytosol. thiamine kinase (EC 2.7.1.89), encoded by (WP_001257333.1 or SEH_RS26735) or WP_001030538.1.
- H2O + Thiamin → 4-Amino-5-hydroxymethyl-2-methylpyrimidine + 4-Methyl-5-(2-hydroxyethyl)-thiazole + H+ in the cytosol. thiaminase (EC 3.5.99.2), encoded by WP_001237059.1 or SEH_RS27155. MetaNetX MNXR5106.
- 4-Methyl-5-(2-hydroxyethyl)-thiazole + ATP → 4-Methyl-5-(2-phosphoethyl)-thiazole + ADP + H+ in the cytosol. hydroxyethylthiazole kinase (EC 2.7.1.50), encoded by SEH_RS07795 or WP_001182158.1. MetaNetX MNXR2946.

Genes: SEH_RS27905, SEH_RS07795, WP_001182158.1, SEH_RS07800, WP_000143845.1, SEH_RS27915, WP_001166847.1, SEH_RS27920, SEH_RS27925, WP_001257333.1, SEH_RS26735, WP_001030538.1, WP_001237059.1, SEH_RS27155, SEH_RS14215, WP_000752135.1, SEH_RS27910

Subsystem: Thiamine metabolism